One subsystem of filtered-Reactions.tbl (DriesClose/Validation-PaRMMoSaHN), a genome-scale metabolic model of an organism or community that the file does not name: 4 reactions and 1 gene.

- D-glucose-6-phosphate ⇌ D-fructose-6-phosphate in the cytosol. D-glucose-6-phosphate aldose-ketose-isomerase (EC 5.3.1.9), encoded by EABAIN_11900.
- beta-D-Glucose 6-phosphate ⇌ D-fructose-6-phosphate in the cytosol. beta-D-Glucose 6-phosphate ketol-isomerase (EC 5.3.1.9), encoded by EABAIN_11900.
- D-glucose-6-phosphate ⇌ beta-D-Glucose 6-phosphate in the cytosol. alpha-D-Glucose 6-phosphate ketol-isomerase (EC 5.3.1.9), encoded by EABAIN_11900.
- 6-O-phosphonato-alpha-D-glucopyranose ⇌ 6-O-phosphonato-beta-D-fructofuranose in the cytosol. alpha-D-Glucose 6-phosphate ketol-isomerase (EC 5.3.1.9), encoded by EABAIN_11900.

Subsystem: D-sorbitol biosynthesis I